2015_08_06_model (marichards/methanococcus): De Novo Pyrimidine Synthesis
Organism: an organism or community that the file does not name
7 reactions and 11 genes.

- Uracil + PRPP -> PPi + UMP in the cytosol. UMP:pyrophosphate phosphoribosyltransferase (EC 2.4.2.9), encoded by mmp0680.
- H2O + S-Dihydroorotate <-> H + N-Carbamoyl-L-aspartate in the cytosol. (S)-Dihydroorotate amidohydrolase (EC 3.5.2.3), encoded by mmp1009.
- H2O + 2 ATP + H2CO3 + L-Glutamine -> H + Phosphate + 2 ADP + L-Glutamate + Carbamoylphosphate in the cytosol. Carbon-dioxide:L-glutamine amido-ligase (ADP-forming, (EC 6.3.5.5), encoded by mmp1589 and mmp1013.
- L-Aspartate + Carbamoylphosphate -> 2 H + Phosphate + N-Carbamoyl-L-aspartate in the cytosol. Carbamoyl-phosphate:L-aspartate carbamoyltransferase (EC 2.1.3.2), encoded by mmp1104 or mmp1659.
- NAD + S-Dihydroorotate <-> H + NADH + Orotate in the cytosol. (S)-Dihydroorotate:(acceptor) oxidoreductase (EC 1.3.1.14, 1.3.99.11, 1.3.3.2), encoded by mmp0439 and mmp0919.
- PRPP + Orotate -> PPi + Orotidylic_acid in the cytosol. Orotidine-5'-phosphate:pyrophosphate phosphoribosyltransferase (EC 2.4.2.10), encoded by mmp0079 or mmp1492.
- H + Orotidylic_acid -> CO2 + UMP in the cytosol. Orotidine-5'-phosphate carboxy-lyase (EC 4.1.1.23), encoded by mmp0602.